Terpenoid backbone biosynthesis in Anaerococcus prevotii DSM 20548
Subsystem of KBase model GCF_000024105.1, a genome-scale metabolic model of Anaerococcus prevotii DSM 20548. It holds 13 reactions and 8 genes.
The model file names no subsystems; reactions are grouped by the subsystem or pathway that their identifiers have in BiGG, VMH, KEGG or MetaCyc, so a group may be only a fragment of its pathway.

1. dimethyallyl diphosphate:NADP+ oxidoreductase, EC 1.17.1.2
   NADPH + H+ + 1-Hydroxy-2-methyl-2-butenyl 4-diphosphate → H2O + NADP + DMAPP  (cytosol)
   Genes: APRE_RS05205

2. Isopentenyl-diphosphate delta3-delta2-isomerase, EC 5.3.3.2
   Isopentenyldiphosphate ⇌ DMAPP  (cytosol)
   Genes: APRE_RS00970

3. Dimethylallyl-diphosphate:isopentenyl-diphosphate, EC 2.5.1.1
   Isopentenyldiphosphate + DMAPP → PPi + H+ + Geranyldiphosphate  (cytosol)
   Genes: APRE_RS05255

4. Geranyl-diphosphate:isopentenyl-diphosphate geranyltrans-transferase, EC 2.5.1.10
   Isopentenyldiphosphate + Geranyldiphosphate → PPi + H+ + Farnesyldiphosphate  (cytosol)
   Genes: APRE_RS05255

5. trans,trans-Farnesyl-diphosphate:isopentenyl-diphosphate farnesyltranstransferase, EC 2.5.1.29
   Isopentenyldiphosphate + Farnesyldiphosphate → PPi + H+ + Geranylgeranyl diphosphate  (cytosol)
   Genes: APRE_RS06695

6. Undecaprenyl diphosphate synthase, EC 2.5.1.31
   8 Isopentenyldiphosphate + Farnesyldiphosphate ⇌ 8 PPi + 8 H+ + Bactoprenyl diphosphate  (cytosol)
   Genes: APRE_RS03120

7. 1-hydroxy-2-methyl-2-(E)-butenyl 4-diphosphate reductase (dmpp), EC 1.17.1.2
   NADH + H+ + 1-Hydroxy-2-methyl-2-butenyl 4-diphosphate → H2O + NAD + DMAPP  (cytosol)
   Genes: APRE_RS05205

8. isopentenyl-diphosphate:NAD+ oxidoreductase, EC 1.17.1.2
   NADH + H+ + 1-Hydroxy-2-methyl-2-butenyl 4-diphosphate → H2O + NAD + Isopentenyldiphosphate  (cytosol)
   Genes: APRE_RS05205

9. isopentenyl-diphosphate:NAD(P)+ oxidoreductase, EC 1.17.1.2
   NADPH + H+ + 1-Hydroxy-2-methyl-2-butenyl 4-diphosphate → H2O + NADP + Isopentenyldiphosphate  (cytosol)
   Genes: APRE_RS05205

10. 1-Deoxy-D-xylulose-5-phosphate isomeroreductase, EC 1.1.1.267
   NADPH + H+ + 1-deoxy-D-xylulose5-phosphate → NADP + 2-C-methyl-D-erythritol4-phosphate  (cytosol)

11. CTP: 2-C-Methyl-D-erythritol 4-phosphate cytidylyltransferase, EC 2.7.7.60
   CTP + 2-C-methyl-D-erythritol4-phosphate ⇌ PPi + 4--cytidine5-diphospho-2-C-methyl-D-erythritol  (cytosol)
   Genes: APRE_RS00895

12. ATP:4-(Cytidine 5'-diphospho)-2-C-methyl-D-erythritol 2-phosphotransferase, EC 2.7.1.148
   ATP + 4--cytidine5-diphospho-2-C-methyl-D-erythritol ⇌ ADP + H+ + 2-phospho-4--cytidine5-diphospho-2-C-methyl-D-erythritol  (cytosol)
   Genes: APRE_RS02600

13. 2-Phospho-4-(cytidine 5'-diphospho)-2-C-methyl-D-erythritol CMP-lyase (cyclizing), EC 4.6.1.12
   2-phospho-4--cytidine5-diphospho-2-C-methyl-D-erythritol ⇌ CMP + 2-C-methyl-D-erythritol2-4-cyclodiphosphate  (cytosol)
   Genes: APRE_RS00900